292.416 (emmamglass/ProbioticsAndWomensHealth): genome-scale metabolic model of Burkholderia cepacia
File 292.416.sbml in the GitHub repository emmamglass/ProbioticsAndWomensHealth.

The model has 1786 reactions, 1856 metabolites and 2550 genes. Metabolites by compartment: cytosol 1814, extracellular 42.
The model file names no subsystems; reactions are grouped by the subsystem or pathway that their identifiers have in BiGG, VMH, KEGG or MetaCyc, so a group may be only a fragment of its pathway.

Subsystems (reactions, genes):
- Reactions with no subsystem: 119, 345
- Purine metabolism: 91, 173
- Pyrimidine metabolism: 59, 87
- Arginine and proline metabolism: 52, 123
- Porphyrin and chlorophyll metabolism: 49, 71
- Exchange and demand reactions: 43, 0
- Fatty acid biosynthesis: 39, 81
- Glycine, serine and threonine metabolism: 37, 88
- Transport: 36, 0
- Phenylalanine metabolism: 33, 110
- Cysteine and methionine metabolism: 33, 56
- Benzoate degradation: 31, 74
- Glycolysis / Gluconeogenesis: 31, 101
- Metabolism of xenobiotics by cytochrome P450: 29, 52
- Tyrosine metabolism: 29, 46
- Glycerophospholipid metabolism: 28, 50
- Ubiquinone and other terpenoid-quinone biosynthesis: 28, 67
- Valine, leucine and isoleucine degradation: 27, 76
- Nicotinate and nicotinamide metabolism: 26, 57
- Xylene degradation: 24, 27
- Alanine, aspartate and glutamate metabolism: 24, 55
- Pentose phosphate pathway: 23, 45
- Fructose and mannose metabolism: 23, 48
- Tryptophan metabolism: 22, 57
- Aminobenzoate degradation: 22, 46
- Pyruvate metabolism: 21, 56
- Glyoxylate and dicarboxylate metabolism: 21, 76
- Steroid hormone biosynthesis: 21, 13
- Amino sugar and nucleotide sugar metabolism: 20, 28
- Phenylalanine, tyrosine and tryptophan biosynthesis: 20, 65
- Fatty acid elongation: 20, 26
- Lipopolysaccharide biosynthesis: 19, 28
- Galactose metabolism: 19, 22
- Chlorocyclohexane and chlorobenzene degradation: 19, 32
- Valine, leucine and isoleucine biosynthesis: 18, 23
- Histidine metabolism: 17, 44
- Folate biosynthesis: 17, 29
- Pentose and glucuronate interconversions: 16, 40
- Fluorobenzoate degradation: 15, 24
- Ascorbate and aldarate metabolism: 15, 28
- Vitamin B6 metabolism: 15, 20
- Drug metabolism - other enzymes: 15, 16
- One carbon pool by folate: 14, 21
- Citrate cycle (TCA cycle): 13, 26
- Toluene degradation: 13, 25
- Pantothenate and CoA biosynthesis: 13, 30
- Starch and sucrose metabolism: 13, 28
- Propanoate metabolism: 13, 26
- Glycerolipid metabolism: 13, 33
- Methane metabolism: 13, 19
- Glutathione metabolism: 12, 31
- Naphthalene degradation: 12, 24
- Lysine biosynthesis: 12, 36
- Terpenoid backbone biosynthesis: 12, 15
- Butanoate metabolism: 11, 21
- Inositol phosphate metabolism: 11, 15
- Riboflavin metabolism: 11, 16
- Chloroalkane and chloroalkene degradation: 10, 40
- Fatty Acid Degradation: 10, 83
- beta-Alanine metabolism: 10, 47
- Limonene and pinene degradation: 9, 40
- Sulfur metabolism: 9, 32
- Nitrogen metabolism: 9, 28
- Selenocompound metabolism: 9, 42
- Drug metabolism - cytochrome P450: 8, 56
- Lysine degradation: 8, 14
- Steroid degradation: 8, 23
- Streptomycin biosynthesis: 8, 21
- Sesquiterpenoid and triterpenoid biosynthesis: 8, 6
- Thiamine metabolism: 8, 16
- Styrene degradation: 7, 22
- Caprolactam degradation: 7, 34
- Polycyclic aromatic hydrocarbon degradation: 7, 4
- Ethylbenzene degradation: 7, 8
- Steroid biosynthesis: 7, 5
- Biotin metabolism: 7, 15
- Glucosinolate biosynthesis: 7, 3
- Phosphonate and phosphinate metabolism: 6, 10
- Sphingolipid metabolism: 6, 9
- Peptidoglycan biosynthesis: 6, 14
- Taurine and hypotaurine metabolism: 6, 20
- Geraniol degradation: 6, 15
- Arachidonic acid metabolism: 6, 3
- Cyanoamino acid metabolism: 5, 18
- Nitrotoluene degradation: 5, 7
- Synthesis and degradation of ketone bodies: 5, 16
- C5-Branched dibasic acid metabolism: 5, 15
- Biosynthesis of type II polyketide products: 5, 6
- Biosynthesis of 12-, 14- and 16-membered macrolides: 5, 2
- D-Glutamine and D-glutamate metabolism: 4, 6
- Ether lipid metabolism: 4, 16
- Phenylpropanoid biosynthesis: 4, 11
- Carotenoid biosynthesis: 4, 4
- D-Alanine metabolism: 4, 9
- Clavulanic acid biosynthesis: 4, 2
- Carbon fixation pathways in prokaryotes: 3, 10
- Polyketide sugar unit biosynthesis: 3, 2
- fatty acid beta-oxidation II (peroxisome): 3, 28
- Retinol metabolism: 3, 19
- alpha-Linolenic acid metabolism: 3, 4
- Monoterpenoid biosynthesis: 3, 1
- Biosynthesis of siderophore group nonribosomal peptides: 2, 3
- molybdenum cofactor biosynthesis: 2, 10
- Atrazine degradation: 2, 1
- Tetracycline biosynthesis: 2, 2
- Carbon fixation in photosynthetic organisms: 2, 4
- Novobiocin biosynthesis: 2, 2
- Aminoacyl-tRNA biosynthesis: 2, 4
- Butirosin and neomycin biosynthesis: 2, 5
- D-Arginine and D-ornithine metabolism: 2, 1
- Tropane, piperidine and pyridine alkaloid biosynthesis: 2, 3
- Biosynthesis of ansamycins: 2, 3
- Primary bile acid biosynthesis: 2, 3
- Penicillin and cephalosporin biosynthesis: 2, 2
- rebeccamycin biosynthesis: 2, 2
- Biosynthesis of unsaturated fatty acids: 1, 48
- N-Glycan biosynthesis: 1, 2
- pyruvate fermentation to acetate and lactate I: 1, 15
- superpathway of cytosolic glycolysis (plants), pyruvate dehydrogenase and TCA cycle: 1, 6
- superpathway of ergosterol biosynthesis I: 1, 1
- gallate degradation II: 1, 2
- Biosynthesis of type II polyketide backbone: 1, 1
- polymyxin resistance: 1, 1
- sulfide oxidation III (persulfide dioxygenase): 1, 4
- Kdo transfer to lipid IVA III (Chlamydia): 1, 3
- acetyl-CoA fermentation to butanoate II: 1, 3
- citrate lyase activation: 1, 2
- phenazine-1-carboxylate biosynthesis: 1, 1
- Dioxin degradation: 1, 2
- unsaturated, even numbered fatty acid beta-oxidation: 1, 8
- enterobacterial common antigen biosynthesis: 1, 3
- 4-hydroxyphenylacetate degradation: 1, 1
- glycerol degradation V: 1, 2
- beta-alanine biosynthesis II: 1, 8
- Biosynthesis of vancomycin group antibiotics: 1, 1
- nylon-6 oligomer degradation: 1, 1
- cyanate degradation: 1, 7
- L-idonate degradation: 1, 1
- Bisphenol degradation: 1, 2
- Glycosphingolipid biosynthesis - ganglio series: 1, 1
- S-methyl-5'-thioadenosine degradation III: 1, 2
- superpathway of seleno-compound metabolism: 1, 3
- Rapoport-Luebering glycolytic shunt: 1, 1
- Lipoic acid metabolism: 1, 2
- itaconate biosynthesis II: 1, 1
- superpathway of (Kdo)2-lipid A biosynthesis: 1, 1
- bile acid 7alpha-dehydroxylation: 1, 1
- L-lysine biosynthesis I: 1, 0
- iron reduction and absorption: 1, 0
- type IV lipoteichoic acid biosynthesis (S. pneumoniae): 1, 0

Biomass reaction Biomass Reaction: 0.4 Protein biosynthesis + 0.15 RNA transcription + 0.05 DNA replication + 0.05 Lipid + 0.2 Cofactor Pool + 20 H2O + 20 ATP => Biomass + 20 ADP + 20 Phosphate